Pathway: Lysine degradation - Rickettsia canadensis McKiel
KEGG pathway rcm00310
Organism: Rickettsia canadensis McKiel (Prokaryotes > Bacteria > Alphaproteobacteria > Rickettsia)
The steps and any description are KEGG's general ones. This genome's genes are matched to them by orthology.
Class: Metabolism > Amino acid metabolism

Reactions:
  [Dihydrolipoyllysine-residue succinyltransferase] S-glutaryldihydrolipoyllysine => Glutaryl-CoA. Glutaryl-CoA + Enzyme N6-(dihydrolipoyl)lysine <=> CoA + [Dihydrolipoyllysine-residue succinyltransferase] S-glutaryldihydrolipoyllysine (R02571, EC 2.3.1.61). Catalysed by 2-oxoglutarate dehydrogenase E2 component (dihydrolipoamide succinyltransferase): A1E_00935.
  Enzyme N6-(dihydrolipoyl)lysine => Enzyme N6-(lipoyl)lysine. Enzyme N6-(dihydrolipoyl)lysine + NAD+ <=> Enzyme N6-(lipoyl)lysine + NADH + H+ (R07618, EC 1.8.1.4). Catalysed by dihydrolipoyl dehydrogenase: A1E_02490, A1E_05125.
